Biosynthesis of secondary metabolites - Paraburkholderia xenovorans LB400 (part 1 of 3)
KEGG pathway bxe01110
Organism: Paraburkholderia xenovorans LB400 (Prokaryotes > Bacteria > Betaproteobacteria > Paraburkholderia)
Projected from a reference pathway through KEGG orthologs, so not all of it need apply to this organism.
Class: Pathway map

## Heme biosynthesis, plants and bacteria, glutamate => heme (module M00121, complete in this genome)
Step 1: L-Glutamate <=> L-Glutamyl-tRNA(Glu). tRNA(Glu) + L-Glutamate + ATP <=> L-Glutamyl-tRNA(Glu) + Diphosphate + AMP (R05578, EC 6.1.1.17). Catalysed by glutamyl-tRNA synthetase: Bxe_A1642.
Step 2: L-Glutamyl-tRNA(Glu) <=> (S)-4-Amino-5-oxopentanoate. L-Glutamyl-tRNA(Glu) + NADPH + H+ <=> (S)-4-Amino-5-oxopentanoate + tRNA(Glu) + NADP+ (R04109, EC 1.2.1.70). Catalysed by glutamyl-tRNA reductase: Bxe_A0437.
Step 3: (S)-4-Amino-5-oxopentanoate <=> 5-Aminolevulinate. 5-Aminolevulinate <=> (S)-4-Amino-5-oxopentanoate (R02272, EC 5.4.3.8). Catalysed by glutamate-1-semialdehyde 2,1-aminomutase: Bxe_A0896.
Step 4: 5-Aminolevulinate <=> Porphobilinogen. 2 5-Aminolevulinate <=> Porphobilinogen + 2 H2O (R00036, EC 4.2.1.24). Catalysed by porphobilinogen synthase: Bxe_A0344.
Step 5: Porphobilinogen <=> Hydroxymethylbilane. 4 Porphobilinogen + H2O <=> Hydroxymethylbilane + 4 Ammonia (R00084, EC 2.5.1.61). Catalysed by hydroxymethylbilane synthase: Bxe_A3411.
Step 6: Hydroxymethylbilane <=> Uroporphyrinogen III. Hydroxymethylbilane <=> Uroporphyrinogen III + H2O (R03165, EC 4.2.1.75). Catalysed by uroporphyrinogen III methyltransferase / synthase: Bxe_A3410.
Step 7: Uroporphyrinogen III <=> Coproporphyrinogen III. Uroporphyrinogen III <=> Coproporphyrinogen III + 4 CO2 (R03197, EC 4.1.1.37). Catalysed by uroporphyrinogen decarboxylase: Bxe_A0044.
Step 8: Coproporphyrinogen III <=> Protoporphyrinogen IX. Coproporphyrinogen III + Oxygen <=> Protoporphyrinogen IX + 2 CO2 + 2 H2O (R03220, EC 1.3.3.3). Catalysed by coproporphyrinogen III oxidase: Bxe_A3261. Alternatively: Coproporphyrinogen III + 2 S-Adenosyl-L-methionine <=> Protoporphyrinogen IX + 2 CO2 + 2 L-Methionine + 2 5'-Deoxyadenosine (R06895, EC 1.3.98.3). Catalysed by oxygen-independent coproporphyrinogen III oxidase: Bxe_A0855.
Step 9: Protoporphyrinogen IX => Protoporphyrin. Protoporphyrinogen IX + 3 Oxygen <=> Protoporphyrin + 3 Hydrogen peroxide (R03222, EC 1.3.3.4). Catalysed by protoporphyrinogen/coproporphyrinogen III oxidase: Bxe_B1116, Bxe_C1113. Alternatively: Protoporphyrinogen IX + 3 Acceptor <=> Protoporphyrin + 3 Reduced acceptor (R12605, EC 1.3.99.-). Catalysed by protoporphyrinogen IX oxidase: Bxe_A0580.
Step 10: Protoporphyrin <=> Heme. Protoporphyrin + Fe2+ <=> Heme + 2 H+ (R00310, EC 4.98.1.1). Catalysed by protoporphyrin/coproporphyrin ferrochelatase: Bxe_A3965.

## Valine/isoleucine biosynthesis, pyruvate => valine / 2-oxobutanoate => isoleucine (module M00019, complete in this genome)
Step 1: Pyruvate <=> (S)-2-Acetolactate. (S)-2-Acetolactate + CO2 <=> 2 Pyruvate (R00226, EC 2.2.1.6). Catalysed by acetolactate synthase I/II/III large subunit: Bxe_A0051, Bxe_A3231, Bxe_A3298, Bxe_B0181, Bxe_B1115, Bxe_C0294, Bxe_C0664, Bxe_C1114, Bxe_C1163; acetolactate synthase I/III small subunit: Bxe_A3230.
Step 2: (S)-2-Acetolactate <=> 3-Hydroxy-3-methyl-2-oxobutanoic acid (R05071, EC 1.1.1.86). Catalysed by ketol-acid reductoisomerase: Bxe_A3229.
Step 3: 3-Hydroxy-3-methyl-2-oxobutanoic acid <=> (R)-2,3-Dihydroxy-3-methylbutanoate. (R)-2,3-Dihydroxy-3-methylbutanoate + NADP+ <=> 3-Hydroxy-3-methyl-2-oxobutanoic acid + NADPH + H+ (R04440, EC 1.1.1.86). Catalysed by ketol-acid reductoisomerase: Bxe_A3229.
- Alternative to steps 2-3: (S)-2-Acetolactate => (R)-2,3-Dihydroxy-3-methylbutanoate. (R)-2,3-Dihydroxy-3-methylbutanoate + NADP+ <=> (S)-2-Acetolactate + NADPH + H+ (R04439, EC 1.1.1.86). Catalysed by ketol-acid reductoisomerase: Bxe_A3229.
Step 4: (R)-2,3-Dihydroxy-3-methylbutanoate <=> 3-Methyl-2-oxobutanoic acid. (R)-2,3-Dihydroxy-3-methylbutanoate <=> 3-Methyl-2-oxobutanoic acid + H2O (R04441, EC 4.2.1.9). Catalysed by dihydroxy-acid dehydratase: Bxe_A3634, Bxe_B1524, Bxe_B2661, Bxe_C0901.
Step 5: 3-Methyl-2-oxobutanoic acid <=> L-Valine. L-Valine + 2-Oxoglutarate <=> 3-Methyl-2-oxobutanoic acid + L-Glutamate (R01214, EC 2.6.1.42). Catalysed by branched-chain amino acid aminotransferase: Bxe_A0686, Bxe_B0360.
Step 6: New starting compound: 2-Oxobutanoate <=> (S)-2-Aceto-2-hydroxybutanoate. Pyruvate + 2-Oxobutanoate <=> (S)-2-Aceto-2-hydroxybutanoate + CO2 (R08648, EC 2.2.1.6). Catalysed by acetolactate synthase I/II/III large subunit: Bxe_A0051, Bxe_A3231, Bxe_A3298, Bxe_B0181, Bxe_B1115, Bxe_C0294, Bxe_C0664, Bxe_C1114, Bxe_C1163; acetolactate synthase I/III small subunit: Bxe_A3230.
Step 7: (S)-2-Aceto-2-hydroxybutanoate <=> (R)-3-Hydroxy-3-methyl-2-oxopentanoate (R05069, EC 1.1.1.86). Catalysed by ketol-acid reductoisomerase: Bxe_A3229.
Step 8: (R)-3-Hydroxy-3-methyl-2-oxopentanoate <=> (R)-2,3-Dihydroxy-3-methylpentanoate. (R)-2,3-Dihydroxy-3-methylpentanoate + NADP+ <=> (R)-3-Hydroxy-3-methyl-2-oxopentanoate + NADPH + H+ (R05068, EC 1.1.1.86). Catalysed by ketol-acid reductoisomerase: Bxe_A3229.
Step 9: (R)-2,3-Dihydroxy-3-methylpentanoate <=> (S)-3-Methyl-2-oxopentanoic acid. (R)-2,3-Dihydroxy-3-methylpentanoate <=> (S)-3-Methyl-2-oxopentanoic acid + H2O (R05070, EC 4.2.1.9). Catalysed by dihydroxy-acid dehydratase: Bxe_A3634, Bxe_B1524, Bxe_B2661, Bxe_C0901.
Step 10: (S)-3-Methyl-2-oxopentanoic acid <=> L-Isoleucine. L-Isoleucine + 2-Oxoglutarate <=> (S)-3-Methyl-2-oxopentanoic acid + L-Glutamate (R02199, EC 2.6.1.42). Catalysed by branched-chain amino acid aminotransferase: Bxe_A0686, Bxe_B0360.

## Histidine biosynthesis, PRPP => histidine (module M00026, complete in this genome)
Step 1: 5-Phospho-alpha-D-ribose 1-diphosphate <=> 1-(5-Phospho-D-ribosyl)-ATP. 1-(5-Phospho-D-ribosyl)-ATP + Diphosphate <=> ATP + 5-Phospho-alpha-D-ribose 1-diphosphate (R01071, EC 2.4.2.17). Catalysed by ATP phosphoribosyltransferase: Bxe_A0397; ATP phosphoribosyltransferase regulatory subunit: Bxe_A1605.
Step 2: 1-(5-Phospho-D-ribosyl)-ATP <=> Phosphoribosyl-AMP. 1-(5-Phospho-D-ribosyl)-ATP + H2O <=> Phosphoribosyl-AMP + Diphosphate (R04035, EC 3.6.1.31). Catalysed by phosphoribosyl-ATP pyrophosphohydrolase: Bxe_A0406.
Step 3: Phosphoribosyl-AMP <=> 5-(5-Phospho-D-ribosylaminoformimino)-1-(5-phosphoribosyl)-imidazole-4-carboxamide. Phosphoribosyl-AMP + H2O <=> 5-(5-Phospho-D-ribosylaminoformimino)-1-(5-phosphoribosyl)-imidazole-4-carboxamide (R04037, EC 3.5.4.19). Catalysed by phosphoribosyl-AMP cyclohydrolase: Bxe_A0405.
Step 4: 5-(5-Phospho-D-ribosylaminoformimino)-1-(5-phosphoribosyl)-imidazole-4-carboxamide <=> N-(5'-Phospho-D-1'-ribulosylformimino)-5-amino-1-(5''-phospho-D-ribosyl)-4-imidazolecarboxamide (R04640, EC 5.3.1.16). Catalysed by phosphoribosylformimino-5-aminoimidazole carboxamide ribotide isomerase: Bxe_A0403, orf17 (Bxe_B2460).
Step 5: N-(5'-Phospho-D-1'-ribulosylformimino)-5-amino-1-(5''-phospho-D-ribosyl)-4-imidazolecarboxamide <=> D-erythro-1-(Imidazol-4-yl)glycerol 3-phosphate. N-(5'-Phospho-D-1'-ribulosylformimino)-5-amino-1-(5''-phospho-D-ribosyl)-4-imidazolecarboxamide + L-Glutamine <=> D-erythro-1-(Imidazol-4-yl)glycerol 3-phosphate + 1-(5'-Phosphoribosyl)-5-amino-4-imidazolecarboxamide + L-Glutamate (R04558, EC 4.3.2.10). Catalysed by imidazole glycerol-phosphate synthase subunit HisF: Bxe_A0404; imidazole glycerol-phosphate synthase subunit HisH: Bxe_A0402.
Step 6: D-erythro-1-(Imidazol-4-yl)glycerol 3-phosphate <=> 3-(Imidazol-4-yl)-2-oxopropyl phosphate. D-erythro-1-(Imidazol-4-yl)glycerol 3-phosphate <=> 3-(Imidazol-4-yl)-2-oxopropyl phosphate + H2O (R03457, EC 4.2.1.19). Catalysed by imidazoleglycerol-phosphate dehydratase: Bxe_A0400.
Step 7: 3-(Imidazol-4-yl)-2-oxopropyl phosphate <=> L-Histidinol phosphate. L-Histidinol phosphate + 2-Oxoglutarate <=> 3-(Imidazol-4-yl)-2-oxopropyl phosphate + L-Glutamate (R03243, EC 2.6.1.9). Catalysed by histidinol-phosphate aminotransferase: Bxe_A0399, Bxe_A0978, Bxe_A4136.
Step 8: L-Histidinol phosphate <=> L-Histidinol. L-Histidinol phosphate + H2O <=> L-Histidinol + Orthophosphate (R03013, EC 3.1.3.15). Catalysed by histidinol-phosphatase: Bxe_A3954, Bxe_A4206.
Step 9: L-Histidinol <=> L-Histidinal. L-Histidinol + NAD+ <=> L-Histidinal + NADH + H+ (R03012, EC 1.1.1.23). Catalysed by histidinol dehydrogenase: Bxe_A0398.
Step 10: L-Histidinal <=> L-Histidine. L-Histidinal + H2O + NAD+ <=> L-Histidine + NADH + H+ (R01163, EC 1.1.1.23). Catalysed by histidinol dehydrogenase: Bxe_A0398.

## Ubiquinone biosynthesis, prokaryotes, chorismate (+ polyprenyl-PP) => ubiquinol (module M00117, complete in this genome)
Step 1: Chorismate <=> 4-Hydroxybenzoate. 4-Hydroxybenzoate + Pyruvate <=> Chorismate (R01302, EC 4.1.3.40). Catalysed by chorismate lyase: Bxe_A3325.
Step 2: 4-Hydroxybenzoate + all-trans-Polyprenyl diphosphate <=> 4-Hydroxy-3-polyprenylbenzoate. all-trans-Polyprenyl diphosphate + 4-Hydroxybenzoate <=> 4-Hydroxy-3-polyprenylbenzoate + Diphosphate (R05000, EC 2.5.1.39). Catalysed by 4-hydroxybenzoate polyprenyltransferase: Bxe_A3983.
Step 3: 4-Hydroxy-3-polyprenylbenzoate <=> 2-Polyprenylphenol. 2-Polyprenylphenol + CO2 <=> 4-Hydroxy-3-polyprenylbenzoate (R04985, EC 4.1.1.98). Catalysed by 4-hydroxy-3-polyprenylbenzoate decarboxylase: Bxe_A0888; flavin prenyltransferase: Bxe_A0433, Bxe_B2351, Bxe_B2525, Bxe_C1168.
Step 4: 2-Polyprenylphenol <=> 2-Polyprenyl-6-hydroxyphenol. 2-Polyprenylphenol + NADPH + H+ + Oxygen <=> 2-Polyprenyl-6-hydroxyphenol + NADP+ + H2O (R08768, EC 1.14.13.240). Catalysed by 2-polyprenylphenol 6-hydroxylase: Bxe_A0452.
Step 5: 2-Polyprenyl-6-hydroxyphenol <=> 2-Polyprenyl-6-methoxyphenol. 2-Polyprenyl-6-hydroxyphenol + S-Adenosyl-L-methionine <=> 2-Polyprenyl-6-methoxyphenol + S-Adenosyl-L-homocysteine (R08769, EC 2.1.1.222). Catalysed by 2-polyprenyl-6-hydroxyphenyl methylase / 3-demethylubiquinone-9 3-methyltransferase: Bxe_A0972.
Step 6: 2-Polyprenyl-6-methoxyphenol <=> 2-Methoxy-6-all-trans-polyprenyl-1,4-benzoquinol. 2-Polyprenyl-6-methoxyphenol + Oxygen <=> 2-Methoxy-6-all-trans-polyprenyl-1,4-benzoquinol + H2O (R12658, EC 1.14.13.-). Catalysed by 2-octaprenyl-6-methoxyphenol hydroxylase: Bxe_A0622.
Step 7: 2-Methoxy-6-all-trans-polyprenyl-1,4-benzoquinol <=> 5-Methoxy-2-methyl-3-(all-trans-polyprenyl)benzene-1,4-diol. S-Adenosyl-L-methionine + 2-Methoxy-6-all-trans-polyprenyl-1,4-benzoquinol <=> S-Adenosyl-L-homocysteine + 5-Methoxy-2-methyl-3-(all-trans-polyprenyl)benzene-1,4-diol (R09737, EC 2.1.1.201). Catalysed by demethylmenaquinone methyltransferase / 2-methoxy-6-polyprenyl-1,4-benzoquinol methylase: Bxe_A4050.
Step 8: 5-Methoxy-2-methyl-3-(all-trans-polyprenyl)benzene-1,4-diol <=> 3-Demethylubiquinol. 5-Methoxy-2-methyl-3-(all-trans-polyprenyl)benzene-1,4-diol + Reduced acceptor + Oxygen <=> 3-Demethylubiquinol + Acceptor + H2O (R12067, EC 1.14.99.60). Catalysed by 3-demethoxyubiquinol 3-hydroxylase: Bxe_A0476.
Step 9: 3-Demethylubiquinol <=> Ubiquinol. S-Adenosyl-L-methionine + 3-Demethylubiquinol <=> S-Adenosyl-L-homocysteine + Ubiquinol (R12657, EC 2.1.1.64). Catalysed by 2-polyprenyl-6-hydroxyphenyl methylase / 3-demethylubiquinone-9 3-methyltransferase: Bxe_A0972.

## Shikimate pathway, phosphoenolpyruvate + erythrose-4P => chorismate (module M00022, complete in this genome)
Step 1: Phosphoenolpyruvate + D-Erythrose 4-phosphate <=> 2-Dehydro-3-deoxy-D-arabino-heptonate 7-phosphate. Phosphoenolpyruvate + D-Erythrose 4-phosphate + H2O <=> 2-Dehydro-3-deoxy-D-arabino-heptonate 7-phosphate + Orthophosphate (R01826, EC 2.5.1.54). Catalysed by 3-deoxy-7-phosphoheptulonate synthase: Bxe_A3973, Bxe_B0957.
Step 2: 2-Dehydro-3-deoxy-D-arabino-heptonate 7-phosphate <=> 3-Dehydroquinate. 2-Dehydro-3-deoxy-D-arabino-heptonate 7-phosphate <=> 3-Dehydroquinate + Orthophosphate (R03083, EC 4.2.3.4). Catalysed by 3-dehydroquinate synthase: Bxe_A0360.
Step 3: 3-Dehydroquinate <=> 3-Dehydroshikimate. 3-Dehydroquinate <=> 3-Dehydroshikimate + H2O (R03084, EC 4.2.1.10). Catalysed by 3-dehydroquinate dehydratase II: Bxe_A0533, Bxe_B0883.
Step 4: 3-Dehydroshikimate <=> Shikimate. Shikimate + NADP+ <=> 3-Dehydroshikimate + NADPH + H+ (R02413, EC 1.1.1.25). Catalysed by shikimate dehydrogenase: Bxe_A0539.
Step 5: Shikimate <=> Shikimate 3-phosphate. ATP + Shikimate <=> ADP + Shikimate 3-phosphate (R02412, EC 2.7.1.71). Catalysed by shikimate kinase: Bxe_A0359.
Step 6: Shikimate 3-phosphate <=> 5-O-(1-Carboxyvinyl)-3-phosphoshikimate. Phosphoenolpyruvate + Shikimate 3-phosphate <=> Orthophosphate + 5-O-(1-Carboxyvinyl)-3-phosphoshikimate (R03460, EC 2.5.1.19). Catalysed by 3-phosphoshikimate 1-carboxyvinyltransferase: Bxe_A0980.
Step 7: 5-O-(1-Carboxyvinyl)-3-phosphoshikimate <=> Chorismate. 5-O-(1-Carboxyvinyl)-3-phosphoshikimate <=> Chorismate + Orthophosphate (R01714, EC 4.2.3.5). Catalysed by chorismate synthase: Bxe_A1360.

## Tryptophan biosynthesis, chorismate => tryptophan (module M00023, complete in this genome)
Step 1: Chorismate <=> Anthranilate. Chorismate + Ammonia <=> Anthranilate + Pyruvate + H2O (R00985, EC 4.1.3.27). Catalysed by anthranilate synthase component I: Bxe_A0461; anthranilate synthase component II: Bxe_A0460, Bxe_A0954. Alternatively: Chorismate + L-Glutamine <=> Anthranilate + Pyruvate + L-Glutamate (R00986, EC 4.1.3.27). Catalysed by anthranilate synthase component I: Bxe_A0461; anthranilate synthase component II: Bxe_A0460, Bxe_A0954.
Step 2: Anthranilate <=> N-(5-Phospho-D-ribosyl)anthranilate. N-(5-Phospho-D-ribosyl)anthranilate + Diphosphate <=> Anthranilate + 5-Phospho-alpha-D-ribose 1-diphosphate (R01073, EC 2.4.2.18). Catalysed by anthranilate phosphoribosyltransferase: Bxe_A0459.
Step 3: N-(5-Phospho-D-ribosyl)anthranilate <=> 1-(2-Carboxyphenylamino)-1-deoxy-D-ribulose 5-phosphate (R03509, EC 5.3.1.24). Catalysed by phosphoribosylanthranilate isomerase: Bxe_B2882.
Step 4: 1-(2-Carboxyphenylamino)-1-deoxy-D-ribulose 5-phosphate <=> Indoleglycerol phosphate. 1-(2-Carboxyphenylamino)-1-deoxy-D-ribulose 5-phosphate <=> Indoleglycerol phosphate + CO2 + H2O (R03508, EC 4.1.1.48). Catalysed by indole-3-glycerol phosphate synthase: Bxe_A0458.
Step 5: Indoleglycerol phosphate <=> L-Tryptophan. L-Serine + Indoleglycerol phosphate <=> L-Tryptophan + D-Glyceraldehyde 3-phosphate + H2O (R02722, EC 4.2.1.20). Catalysed by tryptophan synthase alpha chain: Bxe_B2879; tryptophan synthase beta chain: Bxe_B2881.

## Glyoxylate cycle (module M00012, complete in this genome)
Step 1: Acetyl-CoA + Oxaloacetate <=> Citrate. Citrate + CoA <=> Acetyl-CoA + H2O + Oxaloacetate (R00351, EC 2.3.3.1, 2.3.3.5). Catalysed by citrate synthase: Bxe_A0781, Bxe_A1721, Bxe_A2716, Bxe_B1134, Bxe_B2890, Bxe_C0986; 2-methylcitrate synthase: Bxe_B2302, Bxe_B2900.
Step 2: Citrate <=> cis-Aconitate. Citrate <=> cis-Aconitate + H2O (R01325, EC 4.2.1.3). Catalysed by aconitate hydratase 2 / 2-methylisocitrate dehydratase: Bxe_B1533; aconitate hydratase A / 2-methylisocitrate dehydratase: Bxe_B2903.
Step 3: cis-Aconitate <=> Isocitrate. Isocitrate <=> cis-Aconitate + H2O (R01900, EC 4.2.1.3). Catalysed by aconitate hydratase 2 / 2-methylisocitrate dehydratase: Bxe_B1533; aconitate hydratase A / 2-methylisocitrate dehydratase: Bxe_B2903.
Step 4: Isocitrate <=> Glyoxylate. Isocitrate <=> Succinate + Glyoxylate (R00479, EC 4.1.3.1). Catalysed by isocitrate/methylisocitrate lyase: Bxe_A1651.
Step 5: Acetyl-CoA + Glyoxylate <=> (S)-Malate. (S)-Malate + CoA <=> Acetyl-CoA + H2O + Glyoxylate (R00472, EC 2.3.3.9). Catalysed by malate synthase: Bxe_A1647, Bxe_A2223.
Step 6: (S)-Malate <=> Oxaloacetate. (S)-Malate + NAD+ <=> Oxaloacetate + NADH + H+ (R00342, EC 1.1.1.37). Catalysed by malate dehydrogenase: Bxe_B2898.

## Threonine biosynthesis, aspartate => homoserine => threonine (module M00018, complete in this genome)
Step 1: L-Aspartate <=> 4-Phospho-L-aspartate. ATP + L-Aspartate <=> ADP + 4-Phospho-L-aspartate (R00480, EC 2.7.2.4). Catalysed by aspartate kinase: Bxe_A1630.
Step 2: 4-Phospho-L-aspartate <=> L-Aspartate 4-semialdehyde. L-Aspartate 4-semialdehyde + Orthophosphate + NADP+ <=> 4-Phospho-L-aspartate + NADPH + H+ (R02291, EC 1.2.1.11). Catalysed by aspartate-semialdehyde dehydrogenase: Bxe_B2885.
Step 3: L-Aspartate 4-semialdehyde <=> L-Homoserine. L-Homoserine + NAD+ <=> L-Aspartate 4-semialdehyde + NADH + H+ (R01773, EC 1.1.1.3). Catalysed by homoserine dehydrogenase: Bxe_A2381. Alternatively: L-Homoserine + NADP+ <=> L-Aspartate 4-semialdehyde + NADPH + H+ (R01775, EC 1.1.1.3). Catalysed by homoserine dehydrogenase: Bxe_A2381.
Step 4: L-Homoserine <=> O-Phospho-L-homoserine. ATP + L-Homoserine <=> ADP + O-Phospho-L-homoserine (R01771, EC 2.7.1.39). Catalysed by homoserine kinase type II: Bxe_B2840.
Step 5: O-Phospho-L-homoserine <=> L-Threonine. O-Phospho-L-homoserine + H2O <=> L-Threonine + Orthophosphate (R01466, EC 4.2.3.1). Catalysed by threonine synthase: Bxe_A2380.

## Trehalose biosynthesis, D-glucose-1P => trehalose (module M00565, complete in this genome)
Step 1: D-Glucose 1-phosphate <=> ADP-glucose. ATP + D-Glucose 1-phosphate <=> Diphosphate + ADP-glucose (R00948, EC 2.7.7.27). Catalysed by glucose-1-phosphate adenylyltransferase: Bxe_A2934.
Step 2: ADP-glucose <=> Amylose. ADP-glucose + Amylose <=> ADP + Amylose (R02421, EC 2.4.1.21). Catalysed by starch synthase: Bxe_A2935, Bxe_B1279.
Step 3: Amylose <=> Starch (R02110, EC 2.4.1.18). Catalysed by 1,4-alpha-glucan branching enzyme: Bxe_B2863.
Step 4: Starch <=> Maltodextrin. Starch + n H2O <=> (n+1) Maltodextrin (R11261, EC 3.2.1.68). Catalysed by isoamylase: Bxe_B1322, Bxe_B2864.
Step 5: Maltodextrin <=> 1-alpha-D-[(1->4)-alpha-D-Glucosyl](n-1)-alpha-D-glucopyranoside (R01824, EC 5.4.99.15). Catalysed by (1->4)-alpha-D-glucan 1-alpha-D-glucosylmutase: Bxe_B2867.
Step 6: 1-alpha-D-[(1->4)-alpha-D-Glucosyl](n-1)-alpha-D-glucopyranoside <=> alpha,alpha-Trehalose. 1-alpha-D-[(1->4)-alpha-D-Glucosyl](n-1)-alpha-D-glucopyranoside + H2O <=> alpha,alpha-Trehalose + Maltodextrin (R11256, EC 3.2.1.141). Catalysed by maltooligosyltrehalose trehalohydrolase: Bxe_B2865.

## Pantothenate biosynthesis, valine/L-aspartate => pantothenate (module M00119, complete in this genome)
Step 1: L-Valine <=> 3-Methyl-2-oxobutanoic acid. Reaction R01214 (Bxe_A0686, Bxe_B0360), as in step 5 of module M00019.
Step 2: 3-Methyl-2-oxobutanoic acid <=> 2-Dehydropantoate. 5,10-Methylenetetrahydrofolate + 3-Methyl-2-oxobutanoic acid + H2O <=> Tetrahydrofolate + 2-Dehydropantoate (R01226, EC 2.1.2.11). Catalysed by 3-methyl-2-oxobutanoate hydroxymethyltransferase: Bxe_A3958.
Step 3: 2-Dehydropantoate <=> (R)-Pantoate. (R)-Pantoate + NADP+ <=> 2-Dehydropantoate + NADPH + H+ (R02472, EC 1.1.1.169). Catalysed by 2-dehydropantoate 2-reductase: Bxe_B0743, Bxe_B1224, Bxe_B2259.
Step 4: New starting compound: L-Aspartate <=> beta-Alanine. L-Aspartate <=> beta-Alanine + CO2 (R00489, EC 4.1.1.11, 4.1.1.15). Catalysed by aspartate 1-decarboxylase: Bxe_A3489; glutamate decarboxylase: Bxe_A3826, Bxe_C0551.
Step 5: (R)-Pantoate + beta-Alanine <=> Pantothenate. ATP + (R)-Pantoate + beta-Alanine <=> AMP + Diphosphate + Pantothenate (R02473, EC 6.3.2.1). Catalysed by pantoate--beta-alanine ligase: Bxe_A3488.

## Leucine biosynthesis, 2-oxoisovalerate => 2-oxoisocaproate (module M00432, complete in this genome)
Step 1: 3-Methyl-2-oxobutanoic acid + Acetyl-CoA <=> alpha-Isopropylmalate. alpha-Isopropylmalate + CoA <=> Acetyl-CoA + 3-Methyl-2-oxobutanoic acid + H2O (R01213, EC 2.3.3.13). Catalysed by 2-isopropylmalate synthase: Bxe_A1435, Bxe_A3225.
Step 2: alpha-Isopropylmalate <=> (2R,3S)-3-Isopropylmalate. alpha-Isopropylmalate <=> 2-Isopropylmaleate + H2O (R03968, EC 4.2.1.33). Catalysed by 3-isopropylmalate/(R)-2-methylmalate dehydratase large subunit: Bxe_A2732, Bxe_B0459, Bxe_B2522, Bxe_B2889; 3-isopropylmalate/(R)-2-methylmalate dehydratase small subunit: Bxe_A2731, Bxe_B0460, Bxe_B2521, Bxe_B2888. Then: (2R,3S)-3-Isopropylmalate <=> 2-Isopropylmaleate + H2O (R04001, EC 4.2.1.33). Catalysed by 3-isopropylmalate/(R)-2-methylmalate dehydratase large subunit: Bxe_A2732, Bxe_B0459, Bxe_B2522, Bxe_B2889; 3-isopropylmalate/(R)-2-methylmalate dehydratase small subunit: Bxe_A2731, Bxe_B0460, Bxe_B2521, Bxe_B2888.
Step 3: (2R,3S)-3-Isopropylmalate => 4-Methyl-2-oxopentanoate. (2R,3S)-3-Isopropylmalate + NAD+ <=> (2S)-2-Isopropyl-3-oxosuccinate + NADH + H+ (R04426, EC 1.1.1.85). Catalysed by 3-isopropylmalate dehydrogenase: Bxe_B2887. Then: 4-Methyl-2-oxopentanoate + CO2 <=> (2S)-2-Isopropyl-3-oxosuccinate (R01652). Non-enzymatic.

## dTDP-L-Rha biosynthesis, Glc-1P => dTDP-L-Rha (module M00793, complete in this genome)
Step 1: D-Glucose 1-phosphate <=> dTDP-glucose. dTTP + D-Glucose 1-phosphate <=> Diphosphate + dTDP-glucose (R02328, EC 2.7.7.24). Catalysed by glucose-1-phosphate thymidylyltransferase: Bxe_A3726, Bxe_A3801, Bxe_B1715.
Step 2: dTDP-glucose <=> dTDP-4-oxo-6-deoxy-D-glucose. dTDP-glucose <=> dTDP-4-oxo-6-deoxy-D-glucose + H2O (R06513, EC 4.2.1.46). Catalysed by dTDP-glucose 4,6-dehydratase: Bxe_A3727, Bxe_A3803, Bxe_B1714.
Step 3: dTDP-4-oxo-6-deoxy-D-glucose <=> dTDP-4-dehydro-beta-L-rhamnose (R06514, EC 5.1.3.13). Catalysed by dTDP-4-dehydrorhamnose 3,5-epimerase: Bxe_A2982, Bxe_A3800, Bxe_B1735, Bxe_C1092.
Step 4: dTDP-4-dehydro-beta-L-rhamnose <=> dTDP-L-rhamnose. dTDP-L-rhamnose + NADP+ <=> dTDP-4-dehydro-beta-L-rhamnose + NADPH + H+ (R02777, EC 1.1.1.133). Catalysed by dTDP-4-dehydrorhamnose reductase: Bxe_A3163, Bxe_A3802.

## Phenylalanine biosynthesis, chorismate => phenylpyruvate => phenylalanine (module M00024, complete in this genome)
Step 1: Chorismate <=> Prephenate (R01715, EC 5.4.99.5). Catalysed by chorismate mutase: Bxe_A0915; chorismate mutase / prephenate dehydratase: Bxe_A0977.
Step 2: Prephenate <=> Phenylpyruvate. Prephenate <=> Phenylpyruvate + H2O + CO2 (R01373, EC 4.2.1.51, 4.2.1.91). Catalysed by cyclohexadienyl dehydratase: Bxe_A0043; chorismate mutase / prephenate dehydratase: Bxe_A0977.
Step 3: Phenylpyruvate <=> L-Phenylalanine. L-Phenylalanine + 2-Oxoglutarate <=> Phenylpyruvate + L-Glutamate (R00694, EC 2.6.1.57, 2.6.1.9). Catalysed by histidinol-phosphate aminotransferase: Bxe_A0399, Bxe_A0978, Bxe_A4136; aromatic-amino-acid transaminase: Bxe_A3154, Bxe_B1222.

## Cysteine biosynthesis, serine => cysteine (module M00021, complete in this genome)
Step 1: L-Serine <=> O-Acetyl-L-serine. L-Serine + Acetyl-CoA <=> O-Acetyl-L-serine + CoA (R00586, EC 2.3.1.30). Catalysed by serine O-acetyltransferase: Bxe_A1621, Bxe_B0616, Bxe_B1555, Bxe_B2247, Bxe_C0121.
Step 2: O-Acetyl-L-serine + Hydrogen sulfide <=> L-Cysteine. O-Acetyl-L-serine + Hydrogen sulfide <=> L-Cysteine + Acetate (R00897, EC 2.5.1.47). Catalysed by cysteine synthase: Bxe_C0241.

## Photorespiration (module M00532, partly present)
Step 1: D-Ribulose 1,5-bisphosphate <=> 2-Phosphoglycolate + 3-Phospho-D-glycerate. D-Ribulose 1,5-bisphosphate + Oxygen <=> 3-Phospho-D-glycerate + 2-Phosphoglycolate (R03140, EC 4.1.1.39). Catalysed by ribulose-bisphosphate carboxylase large chain: Bxe_B2453; ribulose-bisphosphate carboxylase small chain: Bxe_B2452.
Step 2: 2-Phosphoglycolate <=> Glycolate. 2-Phosphoglycolate + H2O <=> Glycolate + Orthophosphate (R01334, EC 3.1.3.18). Catalysed by phosphoglycolate phosphatase: Bxe_A0462, Bxe_A1064, Bxe_B2479.
Step 3: Glycolate + Oxygen <=> Glyoxylate + Hydrogen peroxide (R00475, EC 1.1.3.15). Catalysed by glycolate dehydrogenase FAD-linked subunit: Bxe_A2219, Bxe_A3978; glycolate dehydrogenase FAD-binding subunit: Bxe_A2220, Bxe_A3979; glycolate dehydrogenase iron-sulfur subunit: Bxe_A2221, Bxe_A3980.
Step 4: Hydrogen peroxide <=> Oxygen. 2 Hydrogen peroxide <=> Oxygen + 2 H2O (R00009, EC 1.11.1.6). Catalysed by catalase: Bxe_A3458, Bxe_A3986, Bxe_B1215, Bxe_B1668.
Step 5: From the product of step 3: Glyoxylate + L-Glutamate <=> 2-Oxoglutarate + Glycine. Glycine + 2-Oxoglutarate <=> Glyoxylate + L-Glutamate (R00372, EC 2.6.1.44, 2.6.1.-). Catalysed by alanine-glyoxylate transaminase / serine-glyoxylate transaminase / serine-pyruvate transaminase: Bxe_B3001; 2-aminoadipate transaminase: Bxe_A3332, Bxe_B2576.
- Alternative to step 5: Glyoxylate => Glycine. L-Alanine + Glyoxylate <=> Pyruvate + Glycine (R00369, EC 2.6.1.44, 2.6.1.-). Catalysed by alanine-glyoxylate transaminase / serine-glyoxylate transaminase / serine-pyruvate transaminase: Bxe_B3001; 2-aminoadipate transaminase: Bxe_A3332, Bxe_B2576.
Step 6: Glycine <=> L-Serine. 5,10-Methylenetetrahydrofolate + Glycine + H2O <=> Tetrahydrofolate + L-Serine (R00945, EC 2.1.2.1). Catalysed by glycine hydroxymethyltransferase: Bxe_A3914, Bxe_B1585.
Step 7: L-Serine + Glyoxylate <=> Hydroxypyruvate + Glycine (R00588, EC 2.6.1.45). Catalysed by alanine-glyoxylate transaminase / serine-glyoxylate transaminase / serine-pyruvate transaminase: Bxe_B3001.
Step 8: Hydroxypyruvate <=> D-Glycerate. D-Glycerate + NAD+ <=> Hydroxypyruvate + NADH + H+ (R01388, EC 1.1.1.29, 1.1.1.81). Catalysed by glycerate dehydrogenase: Bxe_B0983; glyoxylate/hydroxypyruvate/2-ketogluconate reductase: Bxe_A1055, Bxe_A1982; glyoxylate/hydroxypyruvate reductase: Bxe_A4269, Bxe_B1490, Bxe_B1979, Bxe_C0770. Alternatively: D-Glycerate + NADP+ <=> Hydroxypyruvate + NADPH + H+ (R01392, EC 1.1.1.79, 1.1.1.81). Catalysed by glyoxylate/hydroxypyruvate/2-ketogluconate reductase: Bxe_A1055, Bxe_A1982; glyoxylate/hydroxypyruvate reductase: Bxe_A4269, Bxe_B1490, Bxe_B1979, Bxe_C0770.
Step 9: D-Glycerate <=> 3-Phospho-D-glycerate. Reaction R01514. No gene is listed for this step.
Step 10: From the product of step 7: Glycine <=> Ammonia. Glycine + Tetrahydrofolate + NAD+ <=> 5,10-Methylenetetrahydrofolate + Ammonia + CO2 + NADH + H+ (R01221, EC 1.4.1.27). Catalysed by glycine cleavage system P protein (glycine dehydrogenase): Bxe_A0054; dihydrolipoyl dehydrogenase: Bxe_A1543, Bxe_A2810, Bxe_B0582, Bxe_C0853; glycine cleavage system T protein (aminomethyltransferase): Bxe_A0056; glycine cleavage system H protein: Bxe_A0055.

## Riboflavin biosynthesis, plants and bacteria, GTP => riboflavin/FMN/FAD (module M00125, partly present)
Step 1: GTP <=> 2,5-Diamino-6-(5-phospho-D-ribosylamino)pyrimidin-4(3H)-one. GTP + 4 H2O <=> Formate + 2,5-Diamino-6-(5-phospho-D-ribosylamino)pyrimidin-4(3H)-one + 2 Orthophosphate (R00425, EC 3.5.4.25). Catalysed by GTP cyclohydrolase II: Bxe_B1675; 3,4-dihydroxy 2-butanone 4-phosphate synthase / GTP cyclohydrolase II: Bxe_A0893.
Step 2: 2,5-Diamino-6-(5-phospho-D-ribosylamino)pyrimidin-4(3H)-one <=> 5-Amino-6-(5'-phosphoribosylamino)uracil. 2,5-Diamino-6-(5-phospho-D-ribosylamino)pyrimidin-4(3H)-one + H2O <=> 5-Amino-6-(5'-phosphoribosylamino)uracil + Ammonia (R03459, EC 3.5.4.26). Catalysed by diaminohydroxyphosphoribosylaminopyrimidine deaminase / 5-amino-6-(5-phosphoribosylamino)uracil reductase: Bxe_A0895.
Step 3: 5-Amino-6-(5'-phosphoribosylamino)uracil <=> 5-Amino-6-(5'-phospho-D-ribitylamino)uracil. 5-Amino-6-(5'-phospho-D-ribitylamino)uracil + NADP+ <=> 5-Amino-6-(5'-phosphoribosylamino)uracil + NADPH + H+ (R03458, EC 1.1.1.193). Catalysed by diaminohydroxyphosphoribosylaminopyrimidine deaminase / 5-amino-6-(5-phosphoribosylamino)uracil reductase: Bxe_A0895.
Step 4: 5-Amino-6-(5'-phospho-D-ribitylamino)uracil <=> 5-Amino-6-(1-D-ribitylamino)uracil. Reaction R07280. No gene is listed for this step.
Step 5: New starting compound: D-Ribulose 5-phosphate <=> L-3,4-Dihydroxybutan-2-one 4-phosphate. D-Ribulose 5-phosphate <=> L-3,4-Dihydroxybutan-2-one 4-phosphate + Formate (R07281, EC 4.1.99.12). Catalysed by 3,4-dihydroxy 2-butanone 4-phosphate synthase: Bxe_A0635, Bxe_C0952; 3,4-dihydroxy 2-butanone 4-phosphate synthase / GTP cyclohydrolase II: Bxe_A0893.
Step 6: 5-Amino-6-(1-D-ribitylamino)uracil + L-3,4-Dihydroxybutan-2-one 4-phosphate <=> 6,7-Dimethyl-8-(D-ribityl)lumazine. 5-Amino-6-(1-D-ribitylamino)uracil + L-3,4-Dihydroxybutan-2-one 4-phosphate <=> 6,7-Dimethyl-8-(D-ribityl)lumazine + 2 H2O + Orthophosphate (R04457, EC 2.5.1.78). Catalysed by 6,7-dimethyl-8-ribityllumazine synthase: Bxe_A0892.
Step 7: 6,7-Dimethyl-8-(D-ribityl)lumazine <=> Riboflavin. 2 6,7-Dimethyl-8-(D-ribityl)lumazine <=> Riboflavin + 5-Amino-6-(1-D-ribitylamino)uracil (R00066, EC 2.5.1.9). Catalysed by riboflavin synthase: Bxe_A0894.
Step 8: Riboflavin <=> FMN. ATP + Riboflavin <=> ADP + FMN (R00549, EC 2.7.1.26). Catalysed by riboflavin kinase / FMN adenylyltransferase: Bxe_A0808.
Step 9: FMN <=> FAD. ATP + FMN <=> Diphosphate + FAD (R00161, EC 2.7.7.2). Catalysed by riboflavin kinase / FMN adenylyltransferase: Bxe_A0808.

## C5 isoprenoid biosynthesis, non-mevalonate pathway (module M00096, partly present)
Step 1: D-Glyceraldehyde 3-phosphate + Pyruvate <=> 1-Deoxy-D-xylulose 5-phosphate. Pyruvate + D-Glyceraldehyde 3-phosphate <=> 1-Deoxy-D-xylulose 5-phosphate + CO2 (R05636, EC 2.2.1.7). Catalysed by 1-deoxy-D-xylulose-5-phosphate synthase: Bxe_B2827.
Step 2: 1-Deoxy-D-xylulose 5-phosphate <=> 2-C-Methyl-D-erythritol 4-phosphate. 2-C-Methyl-D-erythritol 4-phosphate + NADP+ <=> 1-Deoxy-D-xylulose 5-phosphate + NADPH + H+ (R05688, EC 1.1.1.267). Catalysed by 1-deoxy-D-xylulose-5-phosphate reductoisomerase: Bxe_A1688.
